Path2Models BMID000000142590: Pantothenate and CoA biosynthesis
Organism: Corynebacterium pseudotuberculosis 31
17 reactions and 13 genes.
The model assigns no subsystems; reactions are grouped by the KEGG pathway of their KEGG reaction, so a group may be only a fragment of its pathway. Arrows are two-way because the pipeline did not curate directions.

1. pyruvate:pyruvate acetaldehydetransferase (decarboxylating), EC 2.2.1.6, 4.1.3.18
   H(+) + 2 pyruvate <-> CO(2) + 2-acetyllactate  (intracellular)
   Genes: Cp31_0900 or Cp31_0901
   KEGG R00006, R00226

2. 2,3-Dihydroxy-3-methylbutanoate:NADP+ oxidoreductase (isomerizing), EC 1.1.1.86
   H(+) + 2-acetyllactate + NADPH <-> NADP(+) + 2,3-dihydroxy-3-methylbutanoate  (intracellular)
   Genes: Cp31_0902
   KEGG R03051, R04439

3. 2,3-Dihydroxy-3-methylbutanoate hydro-lyase, EC 4.2.1.9
   2,3-dihydroxy-3-methylbutanoate <-> H2O + 3-methyl-2-oxobutanoate  (intracellular)
   Genes: Cp31_0897
   KEGG R01209, R04441

4. L-Valine:2-oxoglutarate aminotransferase, EC 2.6.1.42, 2.6.1.6
   3-methyl-2-oxobutanoate + L-glutamate <-> L-valine zwitterion + 2-oxoglutarate  (intracellular)
   Genes: Cp31_1454 or Cp31_1915
   KEGG R01214

5. (R)-Pantoate:NADP+ 2-oxidoreductase, EC 1.1.1.169
   H(+) + NADPH + 2-dehydropantoate <-> NADP(+) + (R)-pantoate  (intracellular)
   Genes: Cp31_0760
   KEGG R02472

6. (R)-Pantoate:beta-alanine ligase (AMP-forming), EC 6.3.2.1
   H(+) + diphosphate(3-) + AMP + (R)-pantothenate <-> beta-alanine zwitterion + ATP + (R)-pantoate  (intracellular)
   Genes: Cp31_1778
   KEGG R02473

7. Pantothenate amidohydrolase, EC 3.5.1.22
   H2O + (R)-pantothenate <-> beta-alanine zwitterion + (R)-pantoate  (intracellular)
   Genes: Cp31_1778
   KEGG R02474

8. N-[(R)-4'-Phosphopantothenoyl]-L-cysteine carboxy-lyase, EC 4.1.1.36
   H(+) + N-[(R)-4-phosphonatopantothenoyl]-L-cysteinate <-> CO(2) + D-pantetheine 4'-phosphate  (intracellular)
   Genes: Cp31_1132
   KEGG R03269

9. ATP:pantothenate 4'-phosphotransferase, EC 2.7.1.33, 2.7.1.34
   H(+) + D-pantetheine 4'-phosphate + ADP <-> pantetheine + ATP  (intracellular)
   Genes: Cp31_0733
   KEGG R02971

10. ATP:pantetheine-4'-phosphate adenylyltransferase, EC 2.7.7.3
   H(+) + ATP + D-pantetheine 4'-phosphate <-> diphosphate(3-) + 3'-dephospho-CoA(2-)  (intracellular)
   Genes: Cp31_0933
   KEGG R03035

11. ATP:dephospho-CoA 3'-phosphotransferase, EC 2.7.1.24
   H(+) + CoA + ADP <-> ATP + 3'-dephospho-CoA(2-)  (intracellular)
   Genes: Cp31_0944
   KEGG R00130

12. Dephospho-CoA nucleotidohydrolase, EC 3.6.1.9
   H2O + 3'-dephospho-CoA(2-) <-> 2 H(+) + AMP + D-pantetheine 4'-phosphate  (intracellular)
   Genes: Cp31_0933
   KEGG R03036

13. (R)-4'-Phosphopantothenate:L-cysteine ligase, EC 6.3.2.5
   H(+) + diphosphate(3-) + AMP + N-[(R)-4-phosphonatopantothenoyl]-L-cysteinate <-> ATP + (R)-4'-phosphopantothenate + L-cysteine zwitterion  (intracellular)
   Genes: Cp31_1132
   KEGG R04230

14. (R)-4'-Phosphopantothenate:L-cysteine ligase, EC 6.3.2.5
   (R)-4'-phosphopantothenate + L-cysteine zwitterion + CTP(3-) <-> H(+) + diphosphate(3-) + CMP + N-[(R)-4-phosphonatopantothenoyl]-L-cysteinate  (intracellular)
   Genes: Cp31_1132
   KEGG R04231

15. ATP:pantothenate 4'-phosphotransferase, EC 2.7.1.33
   H(+) + N-[(R)-4-phosphonatopantothenoyl]-L-cysteinate + ADP <-> ATP + N-[(R)-pantothenoyl]-L-cysteinate  (intracellular)
   Genes: Cp31_0733
   KEGG R04391

16. ATP:pantothenate 4'-phosphotransferase, EC 2.7.1.33
   H(+) + (R)-4'-phosphopantothenate + ADP <-> ATP + (R)-pantothenate  (intracellular)
   Genes: Cp31_0733
   KEGG R03018

17. CoA:apo-[acyl-carrier-protein] pantetheinephosphotransferase, EC 2.7.8.-, 2.7.8.7
   CoA + apo-[acyl-carrier protein] <-> adenosine 3',5'-bisphosphate + holo-[acyl-carrier protein]  (intracellular)
   Genes: Cp31_1640
   KEGG R01625

Genes: Cp31_1454, Cp31_1915, Cp31_0897, Cp31_0900, Cp31_0901, Cp31_1778, Cp31_0944, Cp31_1640, Cp31_0733, Cp31_1132, Cp31_0760, Cp31_0902, Cp31_0933